acetate conversion to acetyl-CoA in an organism or community that the file does not name
Subsystem of MGYG000318321.gff (ParkinsonLab/ChickenGIT_modeling), a genome-scale metabolic model of an organism or community that the file does not name. It holds 3 reactions.

- ATP + CoA + Acetate => H+ + AMP + PPi + Acetyl-CoA in the cytosol. Acetate:CoA ligase (AMP-forming) (EC 6.2.1.1), no gene assigned.
- ATP + Acetate => PPi + Acetyl adenylate in the cytosol. ATP:acetate adenylyltransferase (EC 6.2.1.1), no gene assigned.
- CoA + Acetyl adenylate => H+ + AMP + Acetyl-CoA in the cytosol. acetyl adenylate:CoA acetyltransferase (EC 6.2.1.1), no gene assigned.